One subsystem of EMBL GEMs Dialister micraerophilus DSM 19965, a genome-scale metabolic model of Dialister micraerophilus DSM 19965: 3 reactions and 1 gene.
The model file names no subsystems; reactions are grouped by the subsystem or pathway that their identifiers have in BiGG, VMH, KEGG or MetaCyc, so a group may be only a fragment of its pathway.

1. Tetrahydrodipicolinate acetyltransferase, EC 2.3.1.-, 2.3.1.89
   Acetyl-CoA + H2O + 2,3,4,5-Tetrahydrodipicolinate → CoA + N Acetyl L 2 amino 6 oxopimelate  (cytosol)

2. Acetyl L L diaminopimelate aminotransferase
   L-Glutamate + N Acetyl L 2 amino 6 oxopimelate → 2-Oxoglutarate + N6 Acetyl LL 2 6 diaminopimelate  (cytosol)

3. N6 acetyl LL 2 6 diaminoheptanedioate amidohydrolase
   H2O + N6 Acetyl LL 2 6 diaminopimelate ⇌ LL-2,6-Diaminoheptanedioate + Acetate  (cytosol)
   Genes: WP_007556242.1

Subsystem: Amino acids and related molecules